AGORA2 Escherichia coli P0304777 14: genome-scale metabolic model of Escherichia coli P0304777 14 (version 2.01)
AGORA2 reconstructs the metabolism of human-associated microbes: drafts from KBase/ModelSEED refined with the DEMETER pipeline (Heinken et al. 2023, PMID 36658342).

The model has 3200 reactions, 2610 metabolites and 924 genes. Metabolites by compartment: cytosol 1500, extracellular space 555, periplasm 555.

Subsystems (reactions, genes):
- Transport, periplasmatic: 1145, 0
- Exchange/demand reaction: 577, 104
- Glycerophospholipid metabolism: 190, 28
- Drug metabolism: 185, 4
- Fatty acid synthesis: 127, 12
- Nucleotide interconversion: 77, 48
- Reactions with no subsystem: 38, 12
- Cell wall biosynthesis: 36, 22
- Arginine and proline metabolism: 35, 29
- Glycolysis/gluconeogenesis: 32, 41
- Lipopolysaccharide biosynthesis: 30, 20
- Valine, leucine, and isoleucine metabolism: 29, 29
- Ubiquinone and other terpenoid-quinone biosynthesis: 28, 17
- Pentose phosphate pathway: 28, 25
- Phenylalanine metabolism: 27, 28
- Citric acid cycle: 25, 34
- Pyruvate metabolism: 24, 35
- Folate metabolism: 24, 19
- Pyrimidine synthesis: 23, 17
- Glycine, serine, alanine, and threonine metabolism: 22, 28
- Methionine and cysteine metabolism: 20, 22
- Vitamin B12 metabolism: 20, 11
- Starch and sucrose metabolism: 20, 15
- Peptide metabolism: 18, 8
- NAD metabolism: 18, 16
- Fructose and mannose metabolism: 18, 19
- Biotin metabolism: 17, 9
- Glyoxylate and dicarboxylate metabolism: 17, 25
- Tyrosine metabolism: 16, 16
- Pentose and glucuronate interconversions: 16, 15
- Terpenoid backbone biosynthesis: 16, 9
- Lysine metabolism: 15, 11
- Purine catabolism: 15, 17
- Vitamin B6 metabolism: 14, 14
- Thiamine metabolism: 14, 14
- Vitamin B2 metabolism: 14, 13
- Aminosugar metabolism: 13, 14
- Purine synthesis: 13, 12
- CoA synthesis: 12, 10
- Histidine metabolism: 12, 9
- Pyrimidine catabolism: 12, 7
- Propanoate metabolism: 11, 15
- Glutamate metabolism: 11, 20
- Tryptophan metabolism: 11, 13
- Galactose metabolism: 11, 13
- Fatty acid oxidation: 10, 8
- Alanine and aspartate metabolism: 10, 13
- Butanoate metabolism: 9, 10
- Heme synthesis: 9, 8
- Glutathione metabolism: 8, 13
- Sulfur metabolism: 8, 10
- Urea cycle: 7, 10
- Ascorbate and aldarate metabolism: 6, 4
- Nitrogen metabolism: 6, 3
- Unassigned: 5, 3
- Nucleotide salvage pathway: 4, 4
- Others: 4, 4
- Cholesterol metabolism: 4, 3
- Bile acid metabolism: 3, 0
- Tetrahydrobiopterin metabolism: 3, 2
- Plant polysaccharide degradation: 3, 1
- Inositol phosphate metabolism: 3, 1
- ROS detoxification: 3, 6
- Aminobenzoate degradation: 2, 2
- Beta-alanine metabolism: 2, 2
- Biosynthesis of siderophore group nonribosomal peptides: 2, 2
- Nucleotide sugar metabolism: 2, 3
- tRNA Charging: 2, 2
- Carbon fixation pathways in prokaryotes: 1, 2
- Benzoate degradation: 1, 0
- Transport, extracellular: 1, 0
- Heparan sulfate degradation: 1, 1
- Miscellaneous: 1, 2
- Squalene and cholesterol synthesis: 1, 1
- Oxidative phosphorylation: 1, 1
- Selenoamino acid metabolism: 1, 1
- Naphthalene degradation: 1, 3